A KEGG organism pathway
Organism: Methylophaga thalassica (Prokaryotes > Bacteria > other Gammaproteobacteria > Methylophaga)
Projected from a reference pathway through KEGG orthologs, so not all of it need apply to this organism.

Reaction sequence 1
Step 1: Sulfate => Adenylyl sulfate. ATP + Sulfate <=> Diphosphate + Adenylyl sulfate (R00529, EC 2.7.7.4). Catalysed by sulfate adenylyltransferase subunit 1: cysN (VSX76_05140); sulfate adenylyltransferase subunit 2: cysD (VSX76_05135).
Step 2: Adenylyl sulfate => 3'-Phosphoadenylyl sulfate. ATP + Adenylyl sulfate <=> ADP + 3'-Phosphoadenylyl sulfate (R00509, EC 2.7.1.25). Catalysed by adenylylsulfate kinase: cysC (VSX76_13380).
Step 3: 3'-Phosphoadenylyl sulfate => Sulfite. Thioredoxin + 3'-Phosphoadenylyl sulfate <=> Thioredoxin disulfide + Sulfite + Adenosine 3',5'-bisphosphate (R02021, EC 1.8.4.8). Catalysed by phosphoadenosine phosphosulfate reductase: VSX76_05130.
Step 4: Sulfite => Hydrogen sulfide. Hydrogen sulfide + 3 NADP+ + 3 H2O <=> Sulfite + 3 NADPH + 3 H+ (R00858, EC 1.8.1.2). Catalysed by sulfite reductase (NADPH) flavoprotein alpha-component: VSX76_01350, VSX76_07230; sulfite reductase (NADPH) hemoprotein beta-component: VSX76_01345, VSX76_05160, VSX76_07225, VSX76_09920.

Further reactions
* Thiosulfate => Sulfate. Thiosulfate + 5 H2O + 8 Ferricytochrome c <=> 2 Sulfate + 8 Ferrocytochrome c + 10 H+ (R10151). Catalysed by sulfane dehydrogenase subunit SoxC: soxC (VSX76_15045); sulfur-oxidizing protein SoxY: VSX76_03950, VSX76_09045, VSX76_14595; sulfur-oxidizing protein SoxZ: soxZ (VSX76_14590); S-disulfanyl-L-cysteine oxidoreductase SoxD: VSX76_15050.
* Hydrogen sulfide => Sulfur. Hydrogen sulfide + 2 Ferricytochrome c <=> Sulfur + 2 Ferrocytochrome c + 2 H+ (R09499, EC 1.8.2.3). Catalysed by sulfide dehydrogenase [flavocytochrome c] flavoprotein chain: VSX76_12945; cytochrome subunit of sulfide dehydrogenase: VSX76_13070.
* Hydrogen sulfide => L-Cysteine. O-Acetyl-L-serine + Hydrogen sulfide <=> L-Cysteine + Acetate (R00897, EC 2.5.1.47). Catalysed by cysteine synthase: cysK (VSX76_15650).

The pathway described above: Sulfur cycle - Methylophaga thalassica
KEGG pathway mtha01320
Class: Pathway map

Modules complete in this genome
* Cysteine biosynthesis, serine => cysteine (M00021)
* Assimilatory sulfate reduction, sulfate => H2S (M00176)
* Sulfide oxidation, sulfide => sulfur (M00985)
